SRR9222312.asm1 (Gibbons-Lab/2021_microbiome_course_data): Glycerolipid metabolism
Organism: an organism or community that the file does not name
3 reactions and 4 genes.
The model file names no subsystems; reactions are grouped by the subsystem or pathway that their identifiers have in BiGG, VMH, KEGG or MetaCyc, so a group may be only a fragment of its pathway.

1. Alcohol dehydrogenase  glycerol  NADP, EC 1.1.1.2, 1.1.1.21, 1.1.1.372, 1.1.1.72
   D-Glyceraldehyde + H+ + Nicotinamide adenine dinucleotide phosphate - reduced <=> Glycerol + Nicotinamide adenine dinucleotide phosphate  (cytosol)
   Genes: k141_18_102 or k141_28_81

2. Dihydroxyacetone kinase, EC 2.7.1.29
   ATP + Dihydroxyacetone => ADP + Dihydroxyacetone phosphate + H+  (cytosol)
   Genes: k141_18_124

3. D-Glyceraldehyde dehydrogenase, EC 1.2.1.3
   D-Glyceraldehyde + H2O + Nicotinamide adenine dinucleotide => (R)-Glycerate + 2 H+ + Nicotinamide adenine dinucleotide - reduced  (cytosol)
   Genes: k141_27_88

Genes: k141_18_102, k141_28_81, k141_18_124, k141_27_88